# Valine, leucine and isoleucine biosynthesis - Streptomyces sp. VN1
KEGG pathway strv00290
Organism: Streptomyces sp. VN1 (Prokaryotes > Bacteria > Actinomycetota > Streptomyces)
Genes are placed on KEGG's reference pathway by orthology. The organism may not use every step.
Only part of this genome's gene assignments is listed here.
Class: Metabolism > Amino acid metabolism

[Valine/isoleucine biosynthesis, pyruvate => valine / 2-oxobutanoate => isoleucine (module M00019, complete in this genome)]
1. Pyruvate => (S)-2-Acetolactate. (S)-2-Acetolactate + CO2 <=> 2 Pyruvate (R00226, EC 2.2.1.6). Catalysed by acetolactate synthase I/III small subunit: ilvN (EZV63_25765).
2. (S)-2-Acetolactate <=> 3-Hydroxy-3-methyl-2-oxobutanoic acid (R05071, EC 1.1.1.86). Catalysed by ketol-acid reductoisomerase: ilvC (EZV63_25770).
3. 3-Hydroxy-3-methyl-2-oxobutanoic acid <=> (R)-2,3-Dihydroxy-3-methylbutanoate. (R)-2,3-Dihydroxy-3-methylbutanoate + NADP+ <=> 3-Hydroxy-3-methyl-2-oxobutanoic acid + NADPH + H+ (R04440, EC 1.1.1.86). Catalysed by ketol-acid reductoisomerase: ilvC.
* Alternative to steps 2-3: (S)-2-Acetolactate => (R)-2,3-Dihydroxy-3-methylbutanoate. (R)-2,3-Dihydroxy-3-methylbutanoate + NADP+ <=> (S)-2-Acetolactate + NADPH + H+ (R04439, EC 1.1.1.86). Catalysed by ketol-acid reductoisomerase: ilvC.
4. (R)-2,3-Dihydroxy-3-methylbutanoate => 3-Methyl-2-oxobutanoic acid. (R)-2,3-Dihydroxy-3-methylbutanoate <=> 3-Methyl-2-oxobutanoic acid + H2O (R04441, EC 4.2.1.9). Catalysed by dihydroxy-acid dehydratase: EZV63_20165.
5. 3-Methyl-2-oxobutanoic acid => L-Valine. L-Valine + 2-Oxoglutarate <=> 3-Methyl-2-oxobutanoic acid + L-Glutamate (R01214, EC 2.6.1.42). Catalysed by branched-chain amino acid aminotransferase: EZV63_05945.
6. New starting compound: 2-Oxobutanoate => (S)-2-Aceto-2-hydroxybutanoate. Pyruvate + 2-Oxobutanoate <=> (S)-2-Aceto-2-hydroxybutanoate + CO2 (R08648, EC 2.2.1.6). Catalysed by acetolactate synthase I/III small subunit: ilvN.
7. (S)-2-Aceto-2-hydroxybutanoate <=> (R)-3-Hydroxy-3-methyl-2-oxopentanoate (R05069, EC 1.1.1.86). Catalysed by ketol-acid reductoisomerase: ilvC.
8. (R)-3-Hydroxy-3-methyl-2-oxopentanoate <=> (R)-2,3-Dihydroxy-3-methylpentanoate. (R)-2,3-Dihydroxy-3-methylpentanoate + NADP+ <=> (R)-3-Hydroxy-3-methyl-2-oxopentanoate + NADPH + H+ (R05068, EC 1.1.1.86). Catalysed by ketol-acid reductoisomerase: ilvC.
9. (R)-2,3-Dihydroxy-3-methylpentanoate => (S)-3-Methyl-2-oxopentanoic acid. (R)-2,3-Dihydroxy-3-methylpentanoate <=> (S)-3-Methyl-2-oxopentanoic acid + H2O (R05070, EC 4.2.1.9). Catalysed by dihydroxy-acid dehydratase: EZV63_20165.
10. (S)-3-Methyl-2-oxopentanoic acid => L-Isoleucine. L-Isoleucine + 2-Oxoglutarate <=> (S)-3-Methyl-2-oxopentanoic acid + L-Glutamate (R02199, EC 2.6.1.42). Catalysed by branched-chain amino acid aminotransferase: EZV63_05945.

[Leucine biosynthesis, 2-oxoisovalerate => 2-oxoisocaproate (module M00432, complete in this genome)]
1. 3-Methyl-2-oxobutanoic acid + Acetyl-CoA => alpha-Isopropylmalate. Reaction R01213.
2. alpha-Isopropylmalate <=> (2R,3S)-3-Isopropylmalate. alpha-Isopropylmalate <=> 2-Isopropylmaleate + H2O (R03968, EC 4.2.1.33). Catalysed by 3-isopropylmalate/(R)-2-methylmalate dehydratase large subunit: leuC (EZV63_25965); 3-isopropylmalate/(R)-2-methylmalate dehydratase small subunit: leuD (EZV63_25970). Then: (2R,3S)-3-Isopropylmalate <=> 2-Isopropylmaleate + H2O (R04001, EC 4.2.1.33). Catalysed by 3-isopropylmalate/(R)-2-methylmalate dehydratase large subunit: leuC; 3-isopropylmalate/(R)-2-methylmalate dehydratase small subunit: leuD.
3. (2R,3S)-3-Isopropylmalate => 4-Methyl-2-oxopentanoate. Reaction R04426 then R01652.

[Further reactions]
* (R)-2-Methylmalate => 2-Methylmaleate. (R)-2-Methylmalate <=> 2-Methylmaleate + H2O (R03896, EC 4.2.1.35). Catalysed by 3-isopropylmalate/(R)-2-methylmalate dehydratase large subunit: leuC; 3-isopropylmalate/(R)-2-methylmalate dehydratase small subunit: leuD.
* 2-Methylmaleate => D-erythro-3-Methylmalate. 2-Methylmaleate + H2O <=> D-erythro-3-Methylmalate (R03898, EC 4.2.1.35). Catalysed by 3-isopropylmalate/(R)-2-methylmalate dehydratase large subunit: leuC; 3-isopropylmalate/(R)-2-methylmalate dehydratase small subunit: leuD.
* 3-Methyl-2-oxobutanoic acid <=> L-Valine. L-Valine + Pyruvate <=> 3-Methyl-2-oxobutanoic acid + L-Alanine (R01215, EC 2.6.1.66). Catalysed by alanine-synthesizing transaminase: EZV63_23135.
* L-Leucine <=> 4-Methyl-2-oxopentanoate. L-Leucine + 2-Oxoglutarate <=> 4-Methyl-2-oxopentanoate + L-Glutamate (R01090, EC 2.6.1.42). Catalysed by branched-chain amino acid aminotransferase: EZV63_05945.

[Modules complete in this genome]
* Valine/isoleucine biosynthesis, pyruvate => valine / 2-oxobutanoate => isoleucine (M00019)
* Isoleucine biosynthesis, threonine => 2-oxobutanoate => isoleucine (M00570)
* Leucine biosynthesis, 2-oxoisovalerate => 2-oxoisocaproate (M00432)
